A KEGG organism pathway
Organism: Rhizobium leguminosarum bv. trifolii WSM2304 (Prokaryotes > Bacteria > Alphaproteobacteria > Rhizobium)
The steps and any description are KEGG's general ones. This genome's genes are matched to them by orthology.
Only part of this genome's gene assignments is listed here.

## Reactions
  L-Glutamate => L-Glutamyl 5-phosphate. ATP + L-Glutamate <=> ADP + L-Glutamyl 5-phosphate (R00239, EC 2.7.2.11). Catalysed by glutamate 5-kinase: Rleg2_3875.
  L-Glutamyl 5-phosphate => L-Glutamate 5-semialdehyde. L-Glutamate 5-semialdehyde + Orthophosphate + NADP+ <=> L-Glutamyl 5-phosphate + NADPH + H+ (R03313, EC 1.2.1.41). Catalysed by glutamate-5-semialdehyde dehydrogenase: Rleg2_3876.

Name of this pathway: Carbapenem biosynthesis - Rhizobium leguminosarum bv. trifolii WSM2304
KEGG pathway rlt00332
Class: Metabolism > Biosynthesis of other secondary metabolites
